Thiamine metabolism in Prevotella disiens FB035-09AN
Subsystem of AGORA 1.03 Prevotella disiens FB035-09AN, a genome-scale metabolic model of Prevotella disiens FB035-09AN. It holds 7 reactions and 9 genes.

- 5-amino-1-(5-phospho-D-ribosyl)imidazole + H2O → 4-Amino-5-hydroxymethyl-2-methylpyrimidine + glycolaldehyde + 0.5 O2 + phosphate in the cytosol. 4-amino-5-hydroxymethyl-2-methylpyrimidine synthetase, encoded by g.3459.peg.368.
- 4-Amino-5-hydroxymethyl-2-methylpyrimidine + ATP → 4-Amino-2-methyl-5-phosphomethylpyrimidine + ADP + H+ in the cytosol. hydroxymethylpyrimidine kinase (ATP) (EC 2.7.1.49), encoded by 866771.4.peg.1017 or 866771.4.peg.862.
- 4-Amino-2-methyl-5-phosphomethylpyrimidine + ATP → 2-Methyl-4-amino-5-hydroxymethylpyrimidine diphosphate + ADP in the cytosol. phosphomethylpyrimidine kinase (EC 2.7.4.7), encoded by 866771.4.peg.1017 or 866771.4.peg.862.
- 2-Methyl-4-amino-5-hydroxymethylpyrimidine diphosphate + 4-Methyl-5-(2-phosphoethyl)-thiazole + H+ → Diphosphate + Thiamin monophosphate in the cytosol. thiamine-phosphate diphosphorylase (EC 2.5.1.3), encoded by 866771.4.peg.1018 or 866771.4.peg.1021 or 866771.4.peg.1783.
- ATP + Thiamin monophosphate → ADP + Thiamine diphosphate in the cytosol. thiamine-phosphate kinase (EC 2.7.4.16), encoded by g.3459.peg.27.
- 5-amino-1-(5-phospho-D-ribosyl)imidazole + H2O + NAD+ → 4-Amino-2-methyl-5-phosphomethylpyrimidine + 2 Formate + 3 H+ + NADH in the cytosol. 4-amino-2-methyl-5-phosphomethylpyrimidine synthetase, encoded by 866771.4.peg.1019.
- ATP + Thiamin → AMP + H+ + Thiamine diphosphate in the cytosol. Thiamin Pyrophosphokinase (Ec 2.7.6.2), encoded by g.3459.peg.2087.

Genes: g.3459.peg.368, 866771.4.peg.1019, 866771.4.peg.1017, 866771.4.peg.862, g.3459.peg.2087, g.3459.peg.27, 866771.4.peg.1018, 866771.4.peg.1021, 866771.4.peg.1783